# Glycerophospholipid metabolism - Azoarcus sp. DN11
KEGG pathway azd00564
Organism: Azoarcus sp. DN11 (Prokaryotes > Bacteria > Betaproteobacteria > Azoarcus)
Derived from the reference map by orthology, which does not show that the pathway is active here.
Class: Metabolism > Lipid metabolism

Phosphatidylcholine (PC) biosynthesis, PE => PC (module M00091, complete in this genome):
Step 1: Phosphatidylethanolamine => Phosphatidyl-N-methylethanolamine. S-Adenosyl-L-methionine + Phosphatidylethanolamine <=> S-Adenosyl-L-homocysteine + Phosphatidyl-N-methylethanolamine (R02056, EC 2.1.1.17). Catalysed by phosphatidylethanolamine/phosphatidyl-N-methylethanolamine N-methyltransferase: CDA09_18410, CDA09_00830.
Step 2: Phosphatidyl-N-methylethanolamine => Phosphatidyl-N-dimethylethanolamine. S-Adenosyl-L-methionine + Phosphatidyl-N-methylethanolamine <=> S-Adenosyl-L-homocysteine + Phosphatidyl-N-dimethylethanolamine (R03424, EC 2.1.1.71). Catalysed by phosphatidylethanolamine/phosphatidyl-N-methylethanolamine N-methyltransferase: CDA09_18410, CDA09_00830.
Step 3: Phosphatidyl-N-dimethylethanolamine => Phosphatidylcholine. S-Adenosyl-L-methionine + Phosphatidyl-N-dimethylethanolamine <=> S-Adenosyl-L-homocysteine + Phosphatidylcholine (R01320, EC 2.1.1.71). Catalysed by phosphatidylethanolamine/phosphatidyl-N-methylethanolamine N-methyltransferase: CDA09_18410, CDA09_00830.

Phosphatidylethanolamine (PE) biosynthesis, PA => PS => PE (module M00093, complete in this genome):
Step 1: Phosphatidate => CDP-diacylglycerol. CTP + Phosphatidate <=> Diphosphate + CDP-diacylglycerol (R01799, EC 2.7.7.41). Catalysed by phosphatidate cytidylyltransferase: CDA09_07075.
Step 2: CDP-diacylglycerol => Phosphatidylserine. CDP-diacylglycerol + L-Serine <=> CMP + Phosphatidylserine (R01800, EC 2.7.8.8). Catalysed by CDP-diacylglycerol---serine O-phosphatidyltransferase: pssA (CDA09_06130).
Step 3: Phosphatidylserine => Phosphatidylethanolamine. Phosphatidylserine <=> Phosphatidylethanolamine + CO2 (R02055, EC 4.1.1.65). Catalysed by phosphatidylserine decarboxylase: CDA09_06135.

Further reactions:
* 1,2-Diacyl-sn-glycerol => Phosphatidate. ATP + 1,2-Diacyl-sn-glycerol <=> ADP + Phosphatidate (R02240, EC 2.7.1.107). Catalysed by diacylglycerol kinase (ATP): CDA09_18310.
* sn-Glycero-3-phosphocholine => sn-Glycerol 3-phosphate + Choline. sn-Glycero-3-phosphocholine + H2O <=> Choline + sn-Glycerol 3-phosphate (R01030, EC 3.1.4.46). Catalysed by glycerophosphoryl diester phosphodiesterase: CDA09_03070.
* sn-Glycerol 3-phosphate <=> Glycerone phosphate. sn-Glycerol 3-phosphate + NAD+ <=> Glycerone phosphate + NADH + H+ (R00842, EC 1.1.1.94). Catalysed by glycerol-3-phosphate dehydrogenase (NAD(P)+): CDA09_05260.
* 1-Acyl-sn-glycerol 3-phosphate => Phosphatidate. Phosphatidate + CoA <=> 1-Acyl-sn-glycerol 3-phosphate + Acyl-CoA (R02241, EC 2.3.1.51). Catalysed by 1-acyl-sn-glycerol-3-phosphate acyltransferase: CDA09_04185, CDA09_18335.
* sn-Glycerol 3-phosphate <=> Glycerone phosphate. sn-Glycerol 3-phosphate + NADP+ <=> Glycerone phosphate + NADPH + H+ (R00844, EC 1.1.1.94). Catalysed by glycerol-3-phosphate dehydrogenase (NAD(P)+): CDA09_05260.
* sn-Glycerol 3-phosphate <=> Glycerone phosphate. sn-Glycerol 3-phosphate + FAD <=> Glycerone phosphate + FADH2 (R00848, EC 1.1.5.3). Catalysed by glycerol-3-phosphate dehydrogenase: CDA09_03375; glycerol-3-phosphate dehydrogenase subunit C: CDA09_05515.
* sn-Glycerol 3-phosphate => 1-Acyl-sn-glycerol 3-phosphate. Acyl phosphate + sn-Glycerol 3-phosphate <=> 1-Acyl-sn-glycerol 3-phosphate + Orthophosphate (R12241, EC 2.3.1.275). Catalysed by acyl phosphate:glycerol-3-phosphate acyltransferase: CDA09_03695.
* sn-Glycero-3-phosphoethanolamine => Ethanolamine + sn-Glycerol 3-phosphate. sn-Glycero-3-phosphoethanolamine + H2O <=> Ethanolamine + sn-Glycerol 3-phosphate (R01470, EC 3.1.4.46). Catalysed by glycerophosphoryl diester phosphodiesterase: CDA09_03070.
* CDP-diacylglycerol => Phosphatidylglycerophosphate. CDP-diacylglycerol + sn-Glycerol 3-phosphate <=> CMP + Phosphatidylglycerophosphate (R01801, EC 2.7.8.5). Catalysed by CDP-diacylglycerol---glycerol-3-phosphate 3-phosphatidyltransferase: pgsA (CDA09_15180).
* Phosphatidylglycerophosphate => Phosphatidylglycerol. Phosphatidylglycerophosphate + H2O <=> Phosphatidylglycerol + Orthophosphate (R02029, EC 3.1.3.27). Catalysed by phosphatidylglycerophosphatase A: CDA09_20820.
* Phosphatidylglycerol => Cardiolipin. 2 Phosphatidylglycerol <=> Cardiolipin + Glycerol (R07390, EC 2.7.8.-). Catalysed by cardiolipin synthase A/B: CDA09_03965.

Modules complete in this genome:
* Phosphatidylcholine (PC) biosynthesis, PE => PC (M00091)
* Phosphatidylethanolamine (PE) biosynthesis, PA => PS => PE (M00093)
